# Cardiolipin Biosynthesis CL(18:1(9Z)/18:0/18:4(6Z,9Z,12Z,15Z)/20:5(5Z,8Z,11Z,14Z,17Z)) (SMP0214485)

Organism: Homo sapiens
Category: Metabolite Pathway / Metabolic

## Summary
Cardiolipin (CL) is an important component of the inner mitochondrial membrane where it constitutes about 20% of the total lipid composition. It is essential for the optimal function of numerous enzymes that are involved in mitochondrial energy metabolism (Wikipedia). Cardiolipin biosynthesis occurs mainly in the mitochondria, but there also exists an alternative synthesis route for CDP-diacylglycerol that takes place in the endoplasmic reticulum. This second route may supplement this pathway. All membrane-localized enzymes are coloured dark green in the image. First, dihydroxyacetone phosphate (or glycerone phosphate) from glycolysis is used by the cytosolic enzyme glycerol-3-phosphate dehydrogenase [NAD(+)] to synthesize sn-glycerol 3-phosphate. Second, the mitochondrial outer membrane enzyme glycerol-3-phosphate acyltransferase esterifies an acyl-group to the sn-1 position of sn-glycerol 3-phosphate to form 1-acyl-sn-glycerol 3-phosphate (lysophosphatidic acid or LPA). Third, the enzyme 1-acyl-sn-glycerol-3-phosphate acyltransferase converts LPA into phosphatidic acid (PA or 1,2-diacyl-sn-glycerol 3-phosphate) by esterifying an acyl-group to the sn-2 position of the glycerol backbone. PA is then transferred to the inner mitochondrial membrane to continue cardiolipin synthesis. Fourth, magnesium-dependent phosphatidate cytidylyltransferase catalyzes the conversion of PA into CDP-diacylglycerol. Fifth, CDP-diacylglycerol--glycerol-3-phosphate 3-phosphatidyltransferase synthesizes phosphatidylglycerophosphate (PGP). Sixth, phosphatidylglycerophosphatase and protein-tyrosine phosphatase dephosphorylates PGP to form phosphatidylglycerol (PG). Last, cardiolipin synthase catalyzes the synthesis of cardiolipin by transferring a phosphatidyl group from a second CDP-diacylglycerol to PG. It requires a divalent metal cation cofactor.

## Reactions among these elements
1. Dihydroxyacetone phosphate + NADH => Glycerol 3-phosphate + NAD; catalyst: Glycerol-3-phosphate dehydrogenase [NAD(+)], cytoplasmic (GPD1)
2. Oleoyl-CoA + Glycerol 3-phosphate => Coenzyme A + LysoPA(18:1(9Z)/0:0); catalyst: Glycerol-3-phosphate acyltransferase (GPAM), glycerol-3-phosphate acyltransferase
3. LysoPA(18:1(9Z)/0:0) + Stearoyl-CoA => PA(18:1(9Z)/18:0) + Coenzyme A; catalyst: 1-Acyl-sn-glycerol-3-phosphate acyltransferase epsilon (AGPAT5)
4. Cytidine triphosphate + PA(18:1(9Z)/18:0) => Pyrophosphate + CDP-DG(18:1(9Z)/18:0); catalyst: Phosphatidate cytidylyltransferase 2 (CDS2)
5. CDP-DG(18:1(9Z)/18:0) + Glycerol 3-phosphate => PGP(18:1(9Z)/18:0) + Cytidine monophosphate; catalyst: CDP-diacylglycerol--glycerol-3-phosphate 3-phosphatidyltransferase, mitochondrial (PGS1)

## Proteins
Glycerol-3-phosphate dehydrogenase [NAD(+)], cytoplasmic (GPD1, P21695); 1-Acyl-sn-glycerol-3-phosphate acyltransferase epsilon (AGPAT5, Q9NUQ2); Phosphatidate cytidylyltransferase 2 (CDS2, O95674); CDP-diacylglycerol--glycerol-3-phosphate 3-phosphatidyltransferase, mitochondrial (PGS1, Q32NB8); Phosphatidylglycerophosphatase and protein-tyrosine phosphatase 1 (PTPMT1, Q8WUK0); Cardiolipin synthase (CRLS1, Q9UJA2); Glycerol-3-phosphate acyltransferase

## Genes in the diagram
GPAM

## Metabolites
CDP-DG(18:1(9Z)/18:0); Coenzyme A; Cytidine monophosphate; Cytidine triphosphate; Dihydroxyacetone phosphate; Glycerol 3-phosphate; Hydrogen Ion; LysoPA(18:1(9Z)/0:0); NAD; NADH; Oleoyl-CoA; PA(18:1(9Z)/18:0); PG(16:0/16:0); PGP(18:1(9Z)/18:0); Phosphate; Pyrophosphate; Stearoyl-CoA; Water

## References
PMID 16678169, PMID 21173190, PMID 22409430, PMID 16460752, PMID 24549054, PMID 7772607, PMID 14702039, PMID 17974005